1496.5988.PATRIC.KEGGprot.bhi (csbl/cdifficile_diet_interactions): Valine, leucine and isoleucine degradation
Organism: an organism or community that the file does not name
6 reactions and 3 genes.
The model file names no subsystems; reactions are grouped by the subsystem or pathway that their identifiers have in BiGG, VMH, KEGG or MetaCyc, so a group may be only a fragment of its pathway.
Gene identifiers with a prefix, such as psyt:DSAG12_01122, appear to be sequence matches in KEGG and can belong to other species.

reaction | equation | compartment | EC | gene rule | PMID
rxn27956_c: Isovaleryl-Coa Dehydrogenase | Isovaleryl-CoA + FAD <-> Dimethylacryloyl-CoA + FADH2 | cytosol | 1.3.8.4, 1.3.99.10, 1.3.99.3 | psyt:DSAG12_01122 | -
rxn32720_c: (S)-Methylmalonate semialdehyde:NAD+ oxidoreductase | 3-Oxo-2-methylpropanoate + H2O + NAD <-> Methylmalonate + NADH + 2 H+ | cytosol | 1.2.1.3 | cdf:CD630_22060 | -
rxn35554_c: 3-methyl-2-oxobutanoate dehydrogenase, 4-Methyl-2-oxopentanoate transforming | 4MOP + TPP + H+ <-> 3-Methyl-1-hydroxybutyl-TPP + CO2 | cytosol | 1.2.4.4 | vbs:EGM51_15505 | -
rxn35553_c: 3-methyl-2-oxobutanoate dehydrogenase, 3-Methyl-2-oxopentanoate transforming | 3MOP + TPP + H+ <-> 2-Methyl-1-hydroxybutyl-TPP + CO2 | cytosol | 1.2.4.4 | vbs:EGM51_15505 | -
rxn35551_c: 3-methyl-2-oxobutanoate dehydrogenase, 2-Methyl-1-hydroxypropyl-ThPP transforming | 2-Methyl-1-hydroxypropyl-TPP + Lipoamide <-> TPP + S-(2-Methylpropionyl)-dihydrolipoamide | cytosol | 1.2.4.4 | vbs:EGM51_15505 | -
rxn35549_c: 3-methyl-2-oxobutanoate dehydrogenase | TPP + H+ + 3-Methyl-2-oxobutanoate <-> CO2 + 2-Methyl-1-hydroxypropyl-TPP | cytosol | 1.2.4.4 | vbs:EGM51_15505 | -

Genes: psyt:DSAG12_01122, vbs:EGM51_15505, cdf:CD630_22060